Genome-scale metabolic model for hepatocytes, iHepatocytes2322 (SysBioChalmers/EnzymeConstrained_humanModels): Metabolism of xenobiotics by cytochrome P450
Organism: Homo sapiens
131 reactions and 88 genes.

- 4,5-dihydro-4-hydroxy-5-S-glutathionyl-benzo[a]pyrene_C30H29N3O7S <-> benzo[a]pyrene-4,5-oxide_C20H12O + GSH_C10H17N3O6S in the cytosol. HMR_6995 (EC 2.5.1.18), encoded by (MGST1) or (GSTO2) or (GSTP1) or (MGST2) or (GSTM1) or (GSTM5) or (GSTO1) or (GSTM4) or (GSTA3) or (GSTA5) or (GSTK1) or (GSTM2) or (GSTA1) or (GSTA2).
- benzo[a]pyrene-7,8-diol_C20H14O2 + GSH_C10H17N3O6S -> 7,8-dihydro-7-hydroxy-8-S-glutathionyl-benzo[a]pyrene_C30H29N3O7S + H2O_H2O in the cytosol. HMR_6998 (EC 2.5.1.18), encoded by (MGST1) or (GSTO2) or (GSTP1) or (MGST2) or (GSTM1) or (GSTM5) or (GSTO1) or (GSTM4) or (GSTA3) or (GSTA5) or (GSTK1) or (GSTM2) or (GSTA1) or (GSTA2).
- benzo[a]pyrene-7,8-oxide_C20H12O + H2O_H2O <-> benzo[a]pyrene-7,8-diol_C20H14O2 in the cytosol. HMR_6996 (EC 3.3.2.9), encoded by EPHX1.
- benzo[a]pyrene-7,8-diol_C20H14O2 + H+_H + NADPH_C21H30N7O17P3 + O2_O2 -> benzo[a]pyrene-7,8-dihydrodiol-9,10-oxide_C20H14O3 + H2O_H2O + NADP+_C21H29N7O17P3 in the cytosol. HMR_6999 (EC 1.14.14.1), encoded by (CYP3A43) or (CYP3A5) or (CYP2C18) or (CYP1B1) or (CYP2C9) or (CYP2C8) or (CYP1A1) or (CYP3A4) or (CYP3A7) or (CYP2C19).
- (1R,2S)-naphthalene 1,2-oxide_C10H8O + H2O_H2O -> 1,2-dihydronaphthalene-1,2-diol_C10H10O2 in the cytosol. HMR_7004 (EC 3.3.2.9), encoded by EPHX1.
- 1,2-dihydronaphthalene-1,2-diol_C10H10O2 + NADP+_C21H29N7O17P3 -> H+_H + NADPH_C21H30N7O17P3 + naphthalene-1,2-diol_C10H8O2 in the cytosol. HMR_7005 (EC 1.3.1.20), encoded by (DHDH) or (AKR1C2) or (AKR1C1) or (AKR1C3) or (AKR1C4).
- benzo[a]pyrene_C20H12 + H+_H + NADPH_C21H30N7O17P3 + O2_O2 -> benzo[a]pyrene-9,10-oxide_C20H12O + H2O_H2O + NADP+_C21H29N7O17P3 in the cytosol. HMR_6992 (EC 1.14.14.1), encoded by (CYP3A43) or (CYP3A5) or (CYP2C18) or (CYP1B1) or (CYP2C9) or (CYP2C8) or (CYP1A1) or (CYP3A4) or (CYP3A7) or (CYP2C19).
- benzo[a]pyrene-9,10-oxide_C20H12O -> 9-hydroxybenzo[a]pyrene_C20H12O in the cytosol. HMR_6997, no gene assigned.
- 9-hydroxybenzo[a]pyrene_C20H12O + H+_H + NADPH_C21H30N7O17P3 + O2_O2 -> 9-hydroxybenzo[a]pyrene-4,5-oxide_C20H12O2 + H2O_H2O + NADP+_C21H29N7O17P3 in the cytosol. HMR_7000 (EC 1.14.14.1), encoded by (CYP3A43) or (CYP3A5) or (CYP2C18) or (CYP1B1) or (CYP2C9) or (CYP2C8) or (CYP1A1) or (CYP3A4) or (CYP3A7) or (CYP2C19).
- (1S,2R)-naphthalene 1,2-oxide_C10H8O + H2O_H2O -> 1,2-dihydronaphthalene-1,2-diol_C10H10O2 in the cytosol. HMR_7014 (EC 3.3.2.9), encoded by EPHX1.
- 1,2-dihydronaphthalene-1,2-diol_C10H10O2 + H+_H + NADPH_C21H30N7O17P3 + O2_O2 -> 1,2-dihydroxy-3,4-epoxy-1,2,3,4-tetrahydronaphthalene_C10H10O3 + H2O_H2O + NADP+_C21H29N7O17P3 in the cytosol. HMR_7007, no gene assigned.
- aflatoxin M1_C17H12O7 + H+_H + NADPH_C21H30N7O17P3 + O2_O2 <-> aflatoxin M1-8,9-epoxide_C17H12O8 + H2O_H2O + NADP+_C21H29N7O17P3 in the cytosol. HMR_7019 (EC 1.14.14.1), encoded by (CYP3A43) or (CYP3A5) or (CYP2C18) or (CYP1B1) or (CYP2C9) or (CYP2C8) or (CYP1A1) or (CYP3A4) or (CYP3A7) or (CYP2C19).
- aflatoxin B1-exo-8,9-epoxide_C17H12O7 + H2O_H2O -> aflatoxin B1 diol_C17H14O8 in the cytosol. HMR_7023 (EC 3.3.2.9), encoded by EPHX1.
- aflatoxin B1 diol_C17H14O8 -> aflatoxin B1 dialdehyde_C17H14O8 in the cytosol. HMR_7024, no gene assigned.
- aflatoxin B1 dialdehyde_C17H14O8 -> 1,2,3,4-tetrahydro-alpha,7-dihydroxy-beta-(hydroxymethyl)-9-methoxy-3,4-dioxocyclopenta[c][1]benzopyran-6-propanal_C17H16O8 in the cytosol. HMR_7025 (EC 1.1.1.11), encoded by AKR7A2.
- 1,2,3,4-tetrahydro-alpha,7-dihydroxy-beta-(hydroxymethyl)-9-methoxy-3,4-dioxocyclopenta[c][1]benzopyran-6-propanal_C17H16O8 -> 6-[2,3-dihydroxy-1-(hydroxymethyl)propyl]-1,2-dihydro-7-hydroxy-9-methoxy-cyclopenta[c][1]benzopyran-3,4-dione_C17H18O8 in the cytosol. HMR_7026 (EC 1.1.1.11), encoded by AKR7A2.
- aflatoxin B1 dialdehyde_C17H14O8 -> alpha-(1,2-dihydroxyethyl)-1,2,3,4-tetrahydro-7-hydroxy-9-methoxy-3,4-dioxocyclopenta[c][1]benzopyran-6-acetaldehyde_C17H16O8 in the cytosol. HMR_7027 (EC 1.1.1.11), encoded by AKR7A2.
- alpha-(1,2-dihydroxyethyl)-1,2,3,4-tetrahydro-7-hydroxy-9-methoxy-3,4-dioxocyclopenta[c][1]benzopyran-6-acetaldehyde_C17H16O8 -> 6-[2,3-dihydroxy-1-(hydroxymethyl)propyl]-1,2-dihydro-7-hydroxy-9-methoxy-cyclopenta[c][1]benzopyran-3,4-dione_C17H18O8 in the cytosol. HMR_7028 (EC 1.1.1.11), encoded by AKR7A2.
- chloral_C2HCl3O + H2O_H2O -> chloral hydrate_C2H3Cl3O2 in the cytosol. HMR_7034, no gene assigned.
- chloral hydrate_C2H3Cl3O2 + NAD+_C21H28N7O14P2 -> H+_H + NADH_C21H29N7O14P2 + trichloroacetate_C2HCl3O2 in the cytosol. HMR_7035 (EC 1.2.1.5), encoded by (ALDH3B1) or (ALDH3A1) or (ALDH3B2) or (ALDH1A3).
- benzo[a]pyrene_C20H12 + H+_H + NADPH_C21H30N7O17P3 + O2_O2 -> benzo[a]pyrene-7,8-oxide_C20H12O + H2O_H2O + NADP+_C21H29N7O17P3 in the cytosol. HMR_6993 (EC 1.14.14.1), encoded by (CYP3A43) or (CYP3A5) or (CYP2C18) or (CYP1B1) or (CYP2C9) or (CYP2C8) or (CYP1A1) or (CYP3A4) or (CYP3A7) or (CYP2C19).
- bromobenzene-3,4-oxide_C6H5BrO + H2O_H2O -> bromobenzene-3,4-dihydrodiol_C6H7BrO2 in the cytosol. HMR_7042 (EC 3.3.2.9), encoded by EPHX1.
- bromobenzene-3,4-dihydrodiol_C6H7BrO2 -> 4-bromocatechol_C6H5BrO2 in the cytosol. HMR_7047, no gene assigned.
- 4-bromocatechol_C6H5BrO2 -> 4-bromo-3,5-cyclohexadiene-1,2-dione_C6H3BrO2 in the cytosol. HMR_7046, no gene assigned.
- bromobenzene_C6H5Br + H+_H + NADPH_C21H30N7O17P3 + O2_O2 <-> bromobenzene-2,3-oxide_C6H5BrO + H2O_H2O + NADP+_C21H29N7O17P3 in the cytosol. HMR_7048 (EC 1.14.14.1), encoded by (CYP3A43) or (CYP3A5) or (CYP2C18) or (CYP1B1) or (CYP2C9) or (CYP2C8) or (CYP1A1) or (CYP3A4) or (CYP3A7) or (CYP2C19).
- 2-bromophenol_C6H5BrO <-> bromobenzene-2,3-oxide_C6H5BrO in the cytosol. HMR_7049, no gene assigned.
- bromobenzene-2,3-oxide_C6H5BrO + GSH_C10H17N3O6S -> 2,3-dihydro-2-S-glutathionyl-3-hydroxy bromobenzene_C16H22BrN3O7S in the cytosol. HMR_7050 (EC 2.5.1.18), encoded by (MGST1) or (GSTO2) or (GSTP1) or (MGST2) or (GSTM1) or (GSTM5) or (GSTO1) or (GSTM4) or (GSTA3) or (GSTA5) or (GSTK1) or (GSTM2) or (GSTA1) or (GSTA2).
- bromobenzene-2,3-oxide_C6H5BrO + H2O_H2O -> bromobenzene-2,3-dihydrodiol_C6H7BrO2 in the cytosol. HMR_7051 (EC 3.3.2.9), encoded by EPHX1.
- 1a,11b-dihydro-4,9-dimethylbenz[a]anthra[3,4-b]oxirene_C20H16O + H2O_H2O -> trans-3,4-dihydro-3,4-dihydroxy-7,12-dimethylbenz[a]anthracene_C20H18O2 in the cytosol. HMR_7055 (EC 3.3.2.9), encoded by EPHX1.
- H+_H + NADPH_C21H30N7O17P3 + O2_O2 + trans-3,4-dihydro-3,4-dihydroxy-7,12-dimethylbenz[a]anthracene_C20H18O2 -> (1aalpha,2beta,3alpha,11calpha)-1a,2,3,11c-tetrahydro-6,11-dimethylbenzo[6,7]phenanthro[3,4-b]oxirene-2,3-diol_C20H18O3 + H2O_H2O + NADP+_C21H29N7O17P3 in the cytosol. HMR_7056 (EC 1.14.14.1), encoded by (CYP3A43) or (CYP3A5) or (CYP2C18) or (CYP1B1) or (CYP2C9) or (CYP2C8) or (CYP1A1) or (CYP3A4) or (CYP3A7) or (CYP2C19).
- 7,12-dimethylbenz[a]anthracene 5,6-oxide_C20H16O + H2O_H2O -> trans-5,6-dihydro-5,6-dihydroxy-7,12-dimethylbenz[a]anthracene_C20H18O2 in the cytosol. HMR_7058 (EC 3.3.2.9), encoded by EPHX1.
- 1-nitronaphthalene-5,6-oxide_C10H7NO3 + H2O_H2O -> 1-nitro-5,6-dihydroxy-dihydronaphthalene_C10H9NO4 in the cytosol. HMR_7081 (EC 3.3.2.9), encoded by EPHX1.
- 2,2-dichloroacetaldehyde_C2H2Cl2O + H2O_H2O -> 2,2-dichloro-1,1-ethanediol_C2H4Cl2O2 in the cytosol. HMR_7090, no gene assigned.
- 2-(S-glutathionyl)acetyl chloride_C12H18ClN3O7S + H2O_H2O -> 2-S-glutathionyl acetate_C12H19N3O8S in the cytosol. HMR_7094, no gene assigned.
- 2-(S-glutathionyl)acetyl glutathione_C22H34N6O13S2 + H2O_H2O -> 2-S-glutathionyl acetate_C12H19N3O8S + GSH_C10H17N3O6S in the cytosol. HMR_7095, no gene assigned.
- (1R,2S)-naphthalene 1,2-oxide_C10H8O + GSH_C10H17N3O6S -> (1R)-hydroxy-(2R)-glutathionyl-1,2-dihydronaphthalene_C20H25N3O7S in the cytosol. HMR_7003 (EC 2.5.1.18), encoded by (MGST1) or (GSTO2) or (GSTP1) or (MGST2) or (GSTM1) or (GSTM5) or (GSTO1) or (GSTM4) or (GSTA3) or (GSTA5) or (GSTK1) or (GSTM2) or (GSTA1) or (GSTA2).
- (1S,2R)-naphthalene 1,2-oxide_C10H8O + GSH_C10H17N3O6S -> (1S)-hydroxy-(2S)-glutathionyl-1,2-dihydronaphthalene_C20H25N3O7S in the cytosol. HMR_7013 (EC 2.5.1.18), encoded by (MGST1) or (GSTO2) or (GSTP1) or (MGST2) or (GSTM1) or (GSTM5) or (GSTO1) or (GSTM4) or (GSTA3) or (GSTA5) or (GSTK1) or (GSTM2) or (GSTA1) or (GSTA2).
- aflatoxin B1-exo-8,9-epoxide_C17H12O7 + GSH_C10H17N3O6S -> aflatoxin B1-exo-8,9-epoxide-GSH_C27H29N3O13S in the cytosol. HMR_7022 (EC 2.5.1.18), encoded by (MGST1) or (GSTO2) or (GSTP1) or (MGST2) or (GSTM1) or (GSTM5) or (GSTO1) or (GSTM4) or (GSTA3) or (GSTA5) or (GSTK1) or (GSTM2) or (GSTA1) or (GSTA2).
- GSH_C10H17N3O6S + trichloroethene_C2HCl3 -> hydrochloride_HCl + S-(1,2-dichlorovinyl)glutathione_C12H17Cl2N3O6S in the cytosol. HMR_7029 (EC 2.5.1.18), encoded by (MGST1) or (GSTO2) or (GSTP1) or (MGST2) or (GSTM1) or (GSTM5) or (GSTO1) or (GSTM4) or (GSTA3) or (GSTA5) or (GSTK1) or (GSTM2) or (GSTA1) or (GSTA2).
- bromobenzene-3,4-oxide_C6H5BrO + GSH_C10H17N3O6S -> 3,4-dihydro-3-hydroxy-4-S-glutathionyl bromobenzene_C16H22BrN3O7S in the cytosol. HMR_7041 (EC 2.5.1.18), encoded by (MGST1) or (GSTO2) or (GSTP1) or (MGST2) or (GSTM1) or (GSTM5) or (GSTO1) or (GSTM4) or (GSTA3) or (GSTA5) or (GSTK1) or (GSTM2) or (GSTA1) or (GSTA2).
- 1-nitronaphthalene-5,6-oxide_C10H7NO3 + GSH_C10H17N3O6S -> 1-nitro-5-hydroxy-6-glutathionyl-5,6-dihydronaphthalene_C20H24N4O9S in the cytosol. HMR_7079 (EC 2.5.1.18), encoded by (MGST1) or (GSTO2) or (GSTP1) or (MGST2) or (GSTM1) or (GSTM5) or (GSTO1) or (GSTM4) or (GSTA3) or (GSTA5) or (GSTK1) or (GSTM2) or (GSTA1) or (GSTA2).
- 1-nitronaphthalene-5,6-oxide_C10H7NO3 + GSH_C10H17N3O6S -> 1-nitro-5-glutathionyl-6-hydroxy-5,6-dihydronaphthalene_C20H24N4O9S in the cytosol. HMR_7080 (EC 2.5.1.18), encoded by (MGST1) or (GSTO2) or (GSTP1) or (MGST2) or (GSTM1) or (GSTM5) or (GSTO1) or (GSTM4) or (GSTA3) or (GSTA5) or (GSTK1) or (GSTM2) or (GSTA1) or (GSTA2).
- 1-nitronaphthalene-7,8-oxide_C10H7NO3 + GSH_C10H17N3O6S -> 1-nitro-7-hydroxy-8-glutathionyl-7,8-dihydronaphthalene_C20H24N4O9S in the cytosol. HMR_7083 (EC 2.5.1.18), encoded by (MGST1) or (GSTO2) or (GSTP1) or (MGST2) or (GSTM1) or (GSTM5) or (GSTO1) or (GSTM4) or (GSTA3) or (GSTA5) or (GSTK1) or (GSTM2) or (GSTA1) or (GSTA2).
- 1-nitronaphthalene-7,8-oxide_C10H7NO3 + GSH_C10H17N3O6S -> 1-nitro-7-glutathionyl-8-hydroxy-7,8-dihydronaphthalene_C20H24N4O9S in the cytosol. HMR_7084 (EC 2.5.1.18), encoded by (MGST1) or (GSTO2) or (GSTP1) or (MGST2) or (GSTM1) or (GSTM5) or (GSTO1) or (GSTM4) or (GSTA3) or (GSTA5) or (GSTK1) or (GSTM2) or (GSTA1) or (GSTA2).
- 2,2-dichloroacetaldehyde_C2H2Cl2O + GSH_C10H17N3O6S -> S-(2,2-dichloro-1-hydroxy)ethyl glutathione_C12H19Cl2N3O7S in the cytosol. HMR_7089 (EC 2.5.1.18), encoded by (MGST1) or (GSTO2) or (GSTP1) or (MGST2) or (GSTM1) or (GSTM5) or (GSTO1) or (GSTM4) or (GSTA3) or (GSTA5) or (GSTK1) or (GSTM2) or (GSTA1) or (GSTA2).
- 1,1-dichloroethylene epoxide_C2H2Cl2O + GSH_C10H17N3O6S -> 2-(S-glutathionyl)acetyl chloride_C12H18ClN3O7S + hydrochloride_HCl in the cytosol. HMR_7092 (EC 2.5.1.18), encoded by (MGST1) or (GSTO2) or (GSTP1) or (MGST2) or (GSTM1) or (GSTM5) or (GSTO1) or (GSTM4) or (GSTA3) or (GSTA5) or (GSTK1) or (GSTM2) or (GSTA1) or (GSTA2).
- 2-(S-glutathionyl)acetyl chloride_C12H18ClN3O7S + GSH_C10H17N3O6S -> 2-(S-glutathionyl)acetyl glutathione_C22H34N6O13S2 + hydrochloride_HCl in the cytosol. HMR_7093 (EC 2.5.1.18), encoded by (MGST1) or (GSTO2) or (GSTP1) or (MGST2) or (GSTM1) or (GSTM5) or (GSTO1) or (GSTM4) or (GSTA3) or (GSTA5) or (GSTK1) or (GSTM2) or (GSTA1) or (GSTA2).
- chloroacetyl chloride_C2H2Cl2O + GSH_C10H17N3O6S -> hydrochloride_HCl + S-(2-chloroacetyl)glutathione_C12H18ClN3O7S in the cytosol. HMR_7097 (EC 2.5.1.18), encoded by (MGST1) or (GSTO2) or (GSTP1) or (MGST2) or (GSTM1) or (GSTM5) or (GSTO1) or (GSTM4) or (GSTA3) or (GSTA5) or (GSTK1) or (GSTM2) or (GSTA1) or (GSTA2).
- 2-bromoacetaldehyde_C2H3BrO + GSH_C10H17N3O6S -> hydrobromic acid_HBr + S-(formylmethyl)glutathione_C12H19N3O7S in the cytosol. HMR_7100 (EC 2.5.1.18), encoded by (MGST1) or (GSTO2) or (GSTP1) or (MGST2) or (GSTM1) or (GSTM5) or (GSTO1) or (GSTM4) or (GSTA3) or (GSTA5) or (GSTK1) or (GSTM2) or (GSTA1) or (GSTA2).
- S-(formylmethyl)glutathione_C12H19N3O7S -> S-(2-hydroxyethyl)glutathione_C12H21N3O7S in the cytosol. HMR_7106, no gene assigned.
- 1,2-dibromoethane_C2H4Br2 + GSH_C10H17N3O6S + H+_H -> glutathione episulfonium ion_C12H20N3O6S + 2 hydrobromic acid_HBr in the cytosol. HMR_7103, no gene assigned.
- glutathione episulfonium ion_C12H20N3O6S + H2O_H2O -> S-(2-hydroxyethyl)glutathione_C12H21N3O7S in the cytosol. HMR_7104, no gene assigned.
- chloroacetyl chloride_C2H2Cl2O + H2O_H2O -> chloroacetic acid_C2H3ClO2 in the cytosol. HMR_7098, no gene assigned.
- H+_H + H2O_H2O + hypochlorite_ClO <-> chloride_ClH + H2O2_H2O2 in the cytosol. HMR_6535 (EC 1.11.1.7), encoded by (PRDX6) or (EPX) or (PXDNL) or (LPO).
- H+_H + hypochlorite_ClO + nitrite_HNO2 <-> H2O_H2O + nitryl-chloride_ClNO2 in the cytosol. HMR_6536 (EC 1.11.1.7), encoded by (PRDX6) or (EPX) or (PXDNL) or (LPO).
- benzo[a]pyrene_C20H12 + H+_H + NADPH_C21H30N7O17P3 + O2_O2 -> benzo[a]pyrene-4,5-oxide_C20H12O + H2O_H2O + NADP+_C21H29N7O17P3 in the cytosol. HMR_6994 (EC 1.14.14.1), encoded by (CYP3A43) or (CYP3A5) or (CYP2C18) or (CYP1B1) or (CYP2C9) or (CYP2C8) or (CYP1A1) or (CYP3A4) or (CYP3A7) or (CYP2C19).
- H+_H + NADPH_C21H30N7O17P3 + naphthalene_C10H8 + O2_O2 -> (1R,2S)-naphthalene 1,2-oxide_C10H8O + H2O_H2O + NADP+_C21H29N7O17P3 in the cytosol. HMR_7001 (EC 1.14.14.1), encoded by (CYP3A43) or (CYP3A5) or (CYP2C18) or (CYP1B1) or (CYP2C9) or (CYP2C8) or (CYP1A1) or (CYP3A4) or (CYP3A7) or (CYP2C19).
- (1R,2S)-naphthalene 1,2-oxide_C10H8O -> 1-naphthol_C10H8O in the cytosol. HMR_7008, no gene assigned.
- 1-naphthol_C10H8O -> 1,4-dihydroxynaphthalene_C10H8O2 in the cytosol. HMR_7009, no gene assigned.
- 1,4-dihydroxynaphthalene_C10H8O2 -> 1,4-naphthoquinone_C10H6O2 in the cytosol. HMR_7010, no gene assigned.
- (1R,2S)-naphthalene 1,2-oxide_C10H8O -> 2-naphthol_C10H8O in the cytosol. HMR_7011, no gene assigned.
- 2-naphthol_C10H8O + H+_H + NADPH_C21H30N7O17P3 + O2_O2 -> H2O_H2O + NADP+_C21H29N7O17P3 + naphthalene-1,2-diol_C10H8O2 in the cytosol. HMR_7012, no gene assigned.
- naphthalene-1,2-diol_C10H8O2 -> 1,2-naphthoquinone_C10H6O2 in the cytosol. HMR_7006, no gene assigned.
- H+_H + NADPH_C21H30N7O17P3 + naphthalene_C10H8 + O2_O2 -> (1S,2R)-naphthalene 1,2-oxide_C10H8O + H2O_H2O + NADP+_C21H29N7O17P3 in the cytosol. HMR_7002 (EC 1.14.14.1), encoded by (CYP3A43) or (CYP3A5) or (CYP2C18) or (CYP1B1) or (CYP2C9) or (CYP2C8) or (CYP1A1) or (CYP3A4) or (CYP3A7) or (CYP2C19).
- (1S,2R)-naphthalene 1,2-oxide_C10H8O -> 1-naphthol_C10H8O in the cytosol. HMR_7015, no gene assigned.
- (1S,2R)-naphthalene 1,2-oxide_C10H8O -> 2-naphthol_C10H8O in the cytosol. HMR_7016, no gene assigned.
- aflatoxin B1_C17H12O6 + H+_H + NADPH_C21H30N7O17P3 + O2_O2 -> aflatoxin Q1_C17H12O7 + H2O_H2O + NADP+_C21H29N7O17P3 in the cytosol. HMR_7017 (EC 1.14.14.1), encoded by (CYP3A43) or (CYP3A5) or (CYP2C18) or (CYP1B1) or (CYP2C9) or (CYP2C8) or (CYP1A1) or (CYP3A4) or (CYP3A7) or (CYP2C19).
- aflatoxin B1_C17H12O6 + H+_H + NADPH_C21H30N7O17P3 + O2_O2 -> aflatoxin M1_C17H12O7 + H2O_H2O + NADP+_C21H29N7O17P3 in the cytosol. HMR_7018 (EC 1.14.14.1), encoded by CYP1A2.
- aflatoxin B1_C17H12O6 + H+_H + NADPH_C21H30N7O17P3 + O2_O2 -> aflatoxin B1-endo-8,9-epoxide_C17H12O7 + H2O_H2O + NADP+_C21H29N7O17P3 in the cytosol. HMR_7020 (EC 1.14.14.1), encoded by CYP1A2.
- aflatoxin B1_C17H12O6 + H+_H + NADPH_C21H30N7O17P3 + O2_O2 -> aflatoxin B1-exo-8,9-epoxide_C17H12O7 + H2O_H2O + NADP+_C21H29N7O17P3 in the cytosol. HMR_7021 (EC 1.14.14.1), encoded by (CYP3A43) or (CYP3A5) or (CYP2C18) or (CYP1B1) or (CYP2C9) or (CYP2C8) or (CYP1A1) or (CYP3A4) or (CYP3A7) or (CYP2C19).
- H+_H + NADPH_C21H30N7O17P3 + O2_O2 + trichloroethene_C2HCl3 -> H2O_H2O + NADP+_C21H29N7O17P3 + TAG epoxide_C2HCl3O in the cytosol. HMR_7030 (EC 1.14.14.1), encoded by (CYP3A43) or (CYP3A5) or (CYP2C18) or (CYP1B1) or (CYP2C9) or (CYP2C8) or (CYP1A1) or (CYP3A4) or (CYP3A7) or (CYP2C19).
- TAG epoxide_C2HCl3O -> dichloroacetyl chloride_C2HCl3O in the cytosol. HMR_7031, no gene assigned.
- dichloroacetyl chloride_C2HCl3O -> dichloroacetate_C2H2Cl2O2 in the cytosol. HMR_7032, no gene assigned.
- H+_H + NADPH_C21H30N7O17P3 + O2_O2 + trichloroethene_C2HCl3 -> chloral_C2HCl3O + H2O_H2O + NADP+_C21H29N7O17P3 in the cytosol. HMR_7033 (EC 1.14.14.1), encoded by (CYP3A43) or (CYP3A5) or (CYP2C18) or (CYP1B1) or (CYP2C9) or (CYP2C8) or (CYP1A1) or (CYP3A4) or (CYP3A7) or (CYP2C19).
- 2 H+_H + 2 NADPH_C21H30N7O17P3 + 2 O2_O2 + trichloroethanol_C2H3Cl3O -> 3 H2O_H2O + 2 NADP+_C21H29N7O17P3 + trichloroacetate_C2HCl3O2 in the cytosol. HMR_7036 (EC 1.14.14.1), encoded by (CYP3A43) or (CYP3A5) or (CYP2C18) or (CYP1B1) or (CYP2C9) or (CYP2C8) or (CYP1A1) or (CYP3A4) or (CYP3A7) or (CYP2C19).
- trichloroacetate_C2HCl3O2 -> dichloroacetate_C2H2Cl2O2 in the cytosol. HMR_7037, no gene assigned.
- chloral hydrate_C2H3Cl3O2 + H+_H + NADH_C21H29N7O14P2 -> H2O_H2O + NAD+_C21H28N7O14P2 + trichloroethanol_C2H3Cl3O in the cytosol. HMR_7038 (EC 1.1.1.1), encoded by (ADHFE1) or (ADH6) or (ADH1A) or (ADH7) or (ADH1B) or (ADH5) or (ADH4) or (ADH1C).
- trichloroethanol_C2H3Cl3O + UDP-glucuronate_C15H22N2O18P2 -> trichloroethanol glucuronide_C8H11Cl3O7 + UDP_C9H14N2O12P2 in the cytosol. HMR_7039 (EC 2.4.1.17), encoded by (UGT2B10) or (UGT2A3) or (UGT2B28) or (UGT2B4) or (UGT1A6) or (UGT2B7) or (UGT2A1) or (UGT2B15) or (UGT2B17) or (UGT2B11) or (UGT1A5) or (UGT1A1) or (ENSG00000242366) or (UGT1A10) or (UGT1A3) or (UGT1A4).
- bromobenzene_C6H5Br + H+_H + NADPH_C21H30N7O17P3 + O2_O2 -> bromobenzene-3,4-oxide_C6H5BrO + H2O_H2O + NADP+_C21H29N7O17P3 in the cytosol. HMR_7040 (EC 1.14.14.1), encoded by (CYP3A43) or (CYP3A5) or (CYP2C18) or (CYP1B1) or (CYP2C9) or (CYP2C8) or (CYP1A1) or (CYP3A4) or (CYP3A7) or (CYP2C19).
- bromobenzene-3,4-oxide_C6H5BrO -> 4-bromophenol_C6H5BrO in the cytosol. HMR_7043, no gene assigned.
- 4-bromophenol_C6H5BrO + H+_H + NADPH_C21H30N7O17P3 + O2_O2 -> 4-bromophenol-2,3-epoxide_C6H5BrO2 + H2O_H2O + NADP+_C21H29N7O17P3 in the cytosol. HMR_7044 (EC 1.14.14.1), encoded by CYP2E1.
- 4-bromophenol-2,3-epoxide_C6H5BrO2 -> 4-bromocatechol_C6H5BrO2 in the cytosol. HMR_7045, no gene assigned.
- 7,12-dimethylbenz[a]anthracene_C20H16 + H+_H + NADPH_C21H30N7O17P3 + O2_O2 -> 1a,11b-dihydro-4,9-dimethylbenz[a]anthra[3,4-b]oxirene_C20H16O + H2O_H2O + NADP+_C21H29N7O17P3 in the cytosol. HMR_7052 (EC 1.14.14.1), encoded by CYP1B1.
- 7,12-dimethylbenz[a]anthracene_C20H16 + H+_H + NADPH_C21H30N7O17P3 + O2_O2 -> 7-hydroxymethyl-12-methylbenz[a]anthracene_C20H16O + H2O_H2O + NADP+_C21H29N7O17P3 in the cytosol. HMR_7053 (EC 1.14.14.1), encoded by (CYP3A43) or (CYP3A5) or (CYP2C18) or (CYP1B1) or (CYP2C9) or (CYP2C8) or (CYP1A1) or (CYP3A4) or (CYP3A7) or (CYP2C19).
- 7-hydroxymethyl-12-methylbenz[a]anthracene_C20H16O + PAPS_C10H15N5O13P2S -> 7-hydroxymethyl-12-methylbenz[a]anthracene sulfate_C20H16O4S + PAP_C10H15N5O10P2 in the cytosol. HMR_7057 (EC 2.8.2.14), encoded by SULT2A1.
- 7,12-dimethylbenz[a]anthracene_C20H16 + H+_H + NADPH_C21H30N7O17P3 + O2_O2 -> 7,12-dimethylbenz[a]anthracene 5,6-oxide_C20H16O + H2O_H2O + NADP+_C21H29N7O17P3 in the cytosol. HMR_7054 (EC 1.14.14.1), encoded by (CYP3A43) or (CYP3A5) or (CYP2C18) or (CYP1B1) or (CYP2C9) or (CYP2C8) or (CYP1A1) or (CYP3A4) or (CYP3A7) or (CYP2C19).
- 4-(n-nitrosomethylamino)-1-(3-pyridyl)-1-butanone_C10H13N3O2 + H+_H + NADPH_C21H30N7O17P3 -> 4-(methylnitrosamino)-1-(3-pyridyl)-1-butanol_C10H15N3O2 + NADP+_C21H29N7O17P3 in the cytosol. HMR_7059 (EC 1.1.1.146, 1.1.1.184, 1.3.1.20), encoded by (DHDH) or (HSD11B1) or (AKR1C2) or (CBR1) or (CBR3) or (AKR1C1) or (AKR1C3) or (AKR1C4).
- 4-(methylnitrosamino)-1-(3-pyridyl)-1-butanol_C10H15N3O2 + H+_H + NADPH_C21H30N7O17P3 + O2_O2 -> 1-(methylnitrosoamino)-4-(3-pyridinyl)-1,4-butanediol_C10H15N3O3 + H2O_H2O + NADP+_C21H29N7O17P3 in the cytosol. HMR_7063, no gene assigned.
- 1-(methylnitrosoamino)-4-(3-pyridinyl)-1,4-butanediol_C10H15N3O3 -> 5-(3-pyridyl)-2-hydroxytetrahydrofuran_C9H11NO2 + N-nitrosomethanamine_CH4N2O in the cytosol. HMR_7073, no gene assigned.
- 5-(3-pyridyl)-2-hydroxytetrahydrofuran_C9H11NO2 -> gamma-hydroxy-3-pyridinebutanoate_C9H11NO3 in the cytosol. HMR_7074, no gene assigned.
- 4-(methylnitrosamino)-1-(3-pyridyl)-1-butanol_C10H15N3O2 + H+_H + NADPH_C21H30N7O17P3 + O2_O2 -> alpha-[3-[(hydroxymethyl)nitrosoamino]propyl]-3-pyridinemethanol_C10H15N3O3 + H2O_H2O + NADP+_C21H29N7O17P3 in the cytosol. HMR_7064, no gene assigned.
- alpha-[3-[(hydroxymethyl)nitrosoamino]propyl]-3-pyridinemethanol_C10H15N3O3 -> alpha-[3-(nitrosoamino)propyl]-3-pyridinemethanol_C9H13N3O2 + formaldehyde_CH2O in the cytosol. HMR_7077, no gene assigned.
- alpha-[3-(nitrosoamino)propyl]-3-pyridinemethanol_C9H13N3O2 -> 1-(3-pyridinyl)-1,4-butanediol_C9H13NO2 + nitrogen_N2 in the cytosol. HMR_7075, no gene assigned.
- 1-(3-pyridinyl)-1,4-butanediol_C9H13NO2 -> gamma-hydroxy-3-pyridinebutanoate_C9H11NO3 in the cytosol. HMR_7076, no gene assigned.
- 4-(methylnitrosamino)-1-(3-pyridyl)-1-butanol_C10H15N3O2 + UDP-glucuronate_C15H22N2O18P2 -> 4-(methylnitrosamino)-1-(3-pyridyl)-1-butanol glucuronide_C16H23N3O8 + UDP_C9H14N2O12P2 in the cytosol. HMR_7065 (EC 2.4.1.17), encoded by (UGT2B10) or (UGT2A3) or (UGT2B28) or (UGT2B4) or (UGT1A6) or (UGT2B7) or (UGT2A1) or (UGT2B15) or (UGT2B17) or (UGT2B11) or (UGT1A5) or (UGT1A1) or (ENSG00000242366) or (UGT1A10) or (UGT1A3) or (UGT1A4).
- 4-(methylnitrosamino)-1-(3-pyridyl)-1-butanol_C10H15N3O2 + UDP-glucuronate_C15H22N2O18P2 -> NNAL-N-glucuronide_C16H23N3O8 + UDP_C9H14N2O12P2 in the cytosol. HMR_7066 (EC 2.4.1.17), encoded by (UGT2B10) or (UGT2A3) or (UGT2B28) or (UGT2B4) or (UGT1A6) or (UGT2B7) or (UGT2A1) or (UGT2B15) or (UGT2B17) or (UGT2B11) or (UGT1A5) or (UGT1A1) or (ENSG00000242366) or (UGT1A10) or (UGT1A3) or (UGT1A4).
- 4-(methylnitrosamino)-1-(3-pyridyl)-1-butanol_C10H15N3O2 -> 4-(methylnitrosamino)-1-(3-pyridyl-N-oxide)-1-butanol_C10H15N3O3 in the cytosol. HMR_7067, no gene assigned.
- 4-(n-nitrosomethylamino)-1-(3-pyridyl)-1-butanone_C10H13N3O2 + H+_H + NADPH_C21H30N7O17P3 + O2_O2 -> 4-[(hydroxymethyl)nitrosoamino]-1-(3-pyridinyl)-1-butanone_C10H13N3O3 + H2O_H2O + NADP+_C21H29N7O17P3 in the cytosol. HMR_7060 (EC 1.14.14.1), encoded by (CYP3A43) or (CYP3A5) or (CYP2C18) or (CYP1B1) or (CYP2C9) or (CYP2C8) or (CYP1A1) or (CYP3A4) or (CYP3A7) or (CYP2C19).
- 4-[(hydroxymethyl)nitrosoamino]-1-(3-pyridinyl)-1-butanone_C10H13N3O3 -> 4-(nitrosoamino)-1-(3-pyridinyl)-1-butanone_C9H11N3O2 + formaldehyde_CH2O in the cytosol. HMR_7068, no gene assigned.
- 4-(nitrosoamino)-1-(3-pyridinyl)-1-butanone_C9H11N3O2 -> 4-hydroxy-1-(3-pyridinyl)-1-butanone_C9H11NO2 + nitrogen_N2 in the cytosol. HMR_7069, no gene assigned.
- 4-hydroxy-1-(3-pyridinyl)-1-butanone_C9H11NO2 -> 3-succinoylpyridine_C9H9NO3 in the cytosol. HMR_7070, no gene assigned.
- 4-(n-nitrosomethylamino)-1-(3-pyridyl)-1-butanone_C10H13N3O2 + H+_H + NADPH_C21H30N7O17P3 + O2_O2 -> 4-hydroxy-4-(methylnitrosoamino)-1-(3-pyridinyl)-1-butanone_C10H13N3O3 + H2O_H2O + NADP+_C21H29N7O17P3 in the cytosol. HMR_7061 (EC 1.14.14.1), encoded by (CYP2D6) or (CYP2E1) or (CYP2A13) or (CYP2A7) or (CYP2A6).
- 4-hydroxy-4-(methylnitrosoamino)-1-(3-pyridinyl)-1-butanone_C10H13N3O3 -> 4-oxo-1-(3-pyridyl)-1-butanone_C9H9NO2 + N-nitrosomethanamine_CH4N2O in the cytosol. HMR_7071, no gene assigned.
- 4-oxo-1-(3-pyridyl)-1-butanone_C9H9NO2 -> 3-succinoylpyridine_C9H9NO3 in the cytosol. HMR_7072, no gene assigned.
- 1-nitronaphthalene_C10H7NO2 + H+_H + NADPH_C21H30N7O17P3 + O2_O2 -> 1-nitronaphthalene-5,6-oxide_C10H7NO3 + H2O_H2O + NADP+_C21H29N7O17P3 in the cytosol. HMR_7078 (EC 1.14.14.1), encoded by (CYP3A43) or (CYP3A5) or (CYP2C18) or (CYP1B1) or (CYP2C9) or (CYP2C8) or (CYP1A1) or (CYP3A4) or (CYP3A7) or (CYP2C19).
- 1-nitronaphthalene_C10H7NO2 + H+_H + NADPH_C21H30N7O17P3 + O2_O2 -> 1-nitronaphthalene-7,8-oxide_C10H7NO3 + H2O_H2O + NADP+_C21H29N7O17P3 in the cytosol. HMR_7082 (EC 1.14.14.1), encoded by (CYP3A43) or (CYP3A5) or (CYP2C18) or (CYP1B1) or (CYP2C9) or (CYP2C8) or (CYP1A1) or (CYP3A4) or (CYP3A7) or (CYP2C19).
- 1,1-dichloroethylene_C2H2Cl2 + H+_H + NADPH_C21H30N7O17P3 + O2_O2 -> 2,2-dichloroacetaldehyde_C2H2Cl2O + H2O_H2O + NADP+_C21H29N7O17P3 in the cytosol. HMR_7088 (EC 1.14.14.1), encoded by (CYP3A43) or (CYP3A5) or (CYP2C18) or (CYP1B1) or (CYP2C9) or (CYP2C8) or (CYP1A1) or (CYP3A4) or (CYP3A7) or (CYP2C19).
- 1,1-dichloroethylene_C2H2Cl2 + H+_H + NADPH_C21H30N7O17P3 + O2_O2 -> 1,1-dichloroethylene epoxide_C2H2Cl2O + H2O_H2O + NADP+_C21H29N7O17P3 in the cytosol. HMR_7091 (EC 1.14.14.1), encoded by (CYP3A43) or (CYP3A5) or (CYP2C18) or (CYP1B1) or (CYP2C9) or (CYP2C8) or (CYP1A1) or (CYP3A4) or (CYP3A7) or (CYP2C19).
- 1,1-dichloroethylene_C2H2Cl2 + H+_H + NADPH_C21H30N7O17P3 + O2_O2 -> chloroacetyl chloride_C2H2Cl2O + H2O_H2O + NADP+_C21H29N7O17P3 in the cytosol. HMR_7096 (EC 1.14.14.1), encoded by (CYP3A43) or (CYP3A5) or (CYP2C18) or (CYP1B1) or (CYP2C9) or (CYP2C8) or (CYP1A1) or (CYP3A4) or (CYP3A7) or (CYP2C19).
- 1,2-dibromoethane_C2H4Br2 + H+_H + NADPH_C21H30N7O17P3 + O2_O2 -> 2-bromoacetaldehyde_C2H3BrO + H2O_H2O + hydrobromic acid_HBr + NADP+_C21H29N7O17P3 in the cytosol. HMR_7099 (EC 1.14.14.1), encoded by CYP2E1.
- debrisoquin_C10H13N3 + H+_H + NADPH_C21H30N7O17P3 + O2_O2 -> 4-hydroxy-debrisoquine_C10H13N3O + H2O_H2O + NADP+_C21H29N7O17P3 in the cytosol. HMR_8032 (EC 1.14.13.-), encoded by (CYP2C9) or (CYP2C19).
- H+_H + NADPH_C21H30N7O17P3 + O2_O2 + PNP_C6H5NO3 -> 4-nitrocatechol_C6H5NO4 + H2O_H2O + NADP+_C21H29N7O17P3 in the cytosol. HMR_8034 (EC 1.14.13.-), encoded by CYP2E1.
- H+_H + lauric acid_C12H24O2 + NADPH_C21H30N7O17P3 + O2_O2 -> 12-hydroxydodecanoic acid_C12H24O3 + H2O_H2O + NADP+_C21H29N7O17P3 in the cytosol. HMR_8036 (EC 1.14.15.3), encoded by CYP4A11.
- H+_H + myristic acid_C14H28O2 + NADPH_C21H30N7O17P3 + O2_O2 -> 14-hydroxytetradecanoic acid_C14H28O3 + H2O_H2O + NADP+_C21H29N7O17P3 in the cytosol. HMR_8037 (EC 1.14.15.3), encoded by CYP4A11.
- H+_H + NADPH_C21H30N7O17P3 + O2_O2 + palmitate_C16H32O2 -> 16-hydroxyhexadecanoic acid_C16H32O3 + H2O_H2O + NADP+_C21H29N7O17P3 in the cytosol. HMR_8038 (EC 1.14.15.3), encoded by CYP4A11.
- coumarin_C9H6O2 + H+_H + NADPH_C21H30N7O17P3 + O2_O2 -> H2O_H2O + NADP+_C21H29N7O17P3 + umbelliferone_C9H6O3 in the cytosol. HMR_8040 (EC 1.14.14.1), encoded by (CYP2A13) or (CYP2A7).
- antipyrine_C11H12N2O + H+_H + NADPH_C21H30N7O17P3 + 0.5 O2_O2 -> edaravone_C10H10N2O + methanol_CH4O + NADP+_C21H29N7O17P3 in the cytosol. HMR_8043 (EC 1.14.14.1), encoded by CYP2C18.
- H+_H + NADPH_C21H30N7O17P3 + O2_O2 + omeprazole_C17H19N3O3S -> 5-hydroxy-omeprazole_C17H19N3O4S + H2O_H2O + NADP+_C21H29N7O17P3 in the cytosol. HMR_8046 (EC 1.14.13.-), encoded by CYP2C19.
- H+_H + NADPH_C21H30N7O17P3 + O2_O2 + paclitaxel_C47H51NO14 -> 6-hydroxypaclitaxel_C47H51NO15 + H2O_H2O + NADP+_C21H29N7O17P3 in the cytosol. HMR_8049 (EC 1.14.14.1), encoded by CYP2C8.
- H+_H + NADPH_C21H30N7O17P3 + O2_O2 + tolbutamide_C12H18N2O3S -> 4-hydroxy-tolbutamide_C12H18N2O4S + H2O_H2O + NADP+_C21H29N7O17P3 in the cytosol. HMR_8052 (EC 1.14.13.-), encoded by CYP2C9.
- H+_H + NADPH_C21H30N7O17P3 + nifedipine_C17H18N2O6 + O2_O2 -> H2O_H2O + hydroxy-nifedipine_C17H18N2O7 + NADP+_C21H29N7O17P3 in the cytosol. HMR_8055 (EC 1.14.13.32), encoded by CYP3A4.
- H+_H + limonene_C10H16 + NADPH_C21H30N7O17P3 + O2_O2 -> (-)-trans-carveol_C10H16O + H2O_H2O + NADP+_C21H29N7O17P3 in the cytosol. HMR_8596 (EC 1.14.13.80), encoded by (CYP2C9) or (CYP2C19).
- H+_H + limonene_C10H16 + NADPH_C21H30N7O17P3 + O2_O2 -> H2O_H2O + NADP+_C21H29N7O17P3 + perillyl alcohol_C10H16O in the cytosol. HMR_8598, encoded by (CYP2C9) or (CYP2C19).
- (+)-alpha-pinene_C10H16 + H+_H + NADPH_C21H30N7O17P3 + O2_O2 -> alpha-pinene-oxide_C10H16O + H2O_H2O + NADP+_C21H29N7O17P3 in the cytosol. HMR_8601, encoded by (CYP2C9) or (CYP2C19).
- 4-(n-nitrosomethylamino)-1-(3-pyridyl)-1-butanone_C10H13N3O2 -> 4-(methylnitrosamino)-1-(1-oxido-3-pyridinyl)-1-butanone_C10H13N3O3 in the cytosol. HMR_7062, no gene assigned.
- 1-nitronaphthalene_C10H7NO2 -> 1-nitrosonaphthalene_C10H7NO in the cytosol. HMR_7085, no gene assigned.
- 1-nitrosonaphthalene_C10H7NO -> N-hydroxy-1-aminonaphthalene_C10H9NO in the cytosol. HMR_7086, no gene assigned.
- N-hydroxy-1-aminonaphthalene_C10H9NO -> 1-naphthylamine_C10H9N in the cytosol. HMR_7087, no gene assigned.
- PAPS_C10H15N5O13P2S + PNP_C6H5NO3 -> 4-nitrophenyl-sulfate_C6H5NO6S + PAP_C10H15N5O10P2 in the cytosol. HMR_7688 (EC 2.8.2.1), encoded by (SULT1A1) or (SULT1A2).
- ebastine_C32H39NO2 + H+_H + NADPH_C21H30N7O17P3 + O2_O2 -> H2O_H2O + hydroxylated-ebastine_C32H39NO3 + NADP+_C21H29N7O17P3 in the endoplasmic reticulum. HMR_8059 (EC 1.14.14.1), encoded by CYP4F12.
- 4-nitrophenyl-phosphate_C6H6NO6P + H2O_H2O -> Pi_H3PO4 + PNP_C6H5NO3 in the compartment C_s. HMR_9569 (EC 3.1.3.1, 3.1.3.2, 3.1.3.41), encoded by (ALDH3B1) or (ACP3) or (ACP5) or (ACP2) or (ACP4) or (ACP1) or (PXYLP1) or (ALPL) or (ACP6) or (ALPP) or (ALPG) or (ALPI) or (ALDH1A3).